# Fatty acid metabolism - Halopiger xanaduensis
KEGG pathway hxa01212
Organism: Halopiger xanaduensis (Prokaryotes > Archaea > Methanobacteriota > Halopiger)
Genes are placed on KEGG's reference pathway by orthology. The organism may not use every step.
Class: Pathway map

beta-Oxidation (module M00087, partly present)
(1) Palmitoyl-CoA => trans-Hexadec-2-enoyl-CoA. Palmitoyl-CoA + FAD <=> trans-Hexadec-2-enoyl-CoA + FADH2 (R01279, EC 1.3.8.7). Catalysed by acyl-CoA dehydrogenase: Halxa_2592.
(2) trans-Hexadec-2-enoyl-CoA <=> (S)-3-Hydroxyhexadecanoyl-CoA. Reaction R04738. No gene is listed for this step.
(3) (S)-3-Hydroxyhexadecanoyl-CoA <=> 3-Oxopalmitoyl-CoA. Reaction R04737. No gene is listed for this step.
(4) 3-Oxopalmitoyl-CoA <=> Tetradecanoyl-CoA + Acetyl-CoA. Tetradecanoyl-CoA + Acetyl-CoA <=> CoA + 3-Oxopalmitoyl-CoA (R03991, EC 2.3.1.16). Catalysed by acetyl-CoA acyltransferase: Halxa_1757.
(5) Tetradecanoyl-CoA => trans-Tetradec-2-enoyl-CoA. Tetradecanoyl-CoA + FAD <=> trans-Tetradec-2-enoyl-CoA + FADH2 (R03990, EC 1.3.8.7). Catalysed by acyl-CoA dehydrogenase: Halxa_2592.
(6) trans-Tetradec-2-enoyl-CoA <=> (S)-3-Hydroxytetradecanoyl-CoA. Reaction R04740. No gene is listed for this step.
(7) (S)-3-Hydroxytetradecanoyl-CoA <=> 3-Oxotetradecanoyl-CoA. Reaction R04739. No gene is listed for this step.
(8) 3-Oxotetradecanoyl-CoA <=> Lauroyl-CoA + Acetyl-CoA. Lauroyl-CoA + Acetyl-CoA <=> CoA + 3-Oxotetradecanoyl-CoA (R03858, EC 2.3.1.16). Catalysed by acetyl-CoA acyltransferase: Halxa_1757.
(9) Lauroyl-CoA => 2-trans-Dodecenoyl-CoA. Lauroyl-CoA + FAD <=> 2-trans-Dodecenoyl-CoA + FADH2 (R03857, EC 1.3.8.7). Catalysed by acyl-CoA dehydrogenase: Halxa_2592.
(10) 2-trans-Dodecenoyl-CoA <=> (S)-3-Hydroxydodecanoyl-CoA. Reaction R04170. No gene is listed for this step.
(11) (S)-3-Hydroxydodecanoyl-CoA <=> 3-Oxododecanoyl-CoA. Reaction R04741. No gene is listed for this step.
(12) 3-Oxododecanoyl-CoA <=> Decanoyl-CoA + Acetyl-CoA. Decanoyl-CoA + Acetyl-CoA <=> CoA + 3-Oxododecanoyl-CoA (R04742, EC 2.3.1.16). Catalysed by acetyl-CoA acyltransferase: Halxa_1757.
(13) Decanoyl-CoA => trans-Dec-2-enoyl-CoA. Decanoyl-CoA + FAD <=> trans-Dec-2-enoyl-CoA + FADH2 (R04754, EC 1.3.8.7). Catalysed by acyl-CoA dehydrogenase: Halxa_2592.
(14) trans-Dec-2-enoyl-CoA <=> (S)-Hydroxydecanoyl-CoA. Reaction R04744. No gene is listed for this step.
(15) (S)-Hydroxydecanoyl-CoA <=> 3-Oxodecanoyl-CoA. Reaction R04743. No gene is listed for this step.
(16) 3-Oxodecanoyl-CoA <=> Octanoyl-CoA + Acetyl-CoA. Octanoyl-CoA + Acetyl-CoA <=> CoA + 3-Oxodecanoyl-CoA (R03778, EC 2.3.1.16). Catalysed by acetyl-CoA acyltransferase: Halxa_1757.
(17) Octanoyl-CoA => trans-Oct-2-enoyl-CoA. Octanoyl-CoA + FAD <=> trans-Oct-2-enoyl-CoA + FADH2 (R03777, EC 1.3.8.7). Catalysed by acyl-CoA dehydrogenase: Halxa_2592.
(18) trans-Oct-2-enoyl-CoA <=> (S)-3-Hydroxyoctanoyl-CoA. Reaction R04746. No gene is listed for this step.
(19) (S)-3-Hydroxyoctanoyl-CoA <=> 3-Oxooctanoyl-CoA. Reaction R04745. No gene is listed for this step.
(20) 3-Oxooctanoyl-CoA <=> Hexanoyl-CoA + Acetyl-CoA. Hexanoyl-CoA + Acetyl-CoA <=> CoA + 3-Oxooctanoyl-CoA (R04747, EC 2.3.1.16). Catalysed by acetyl-CoA acyltransferase: Halxa_1757.
(21) Hexanoyl-CoA => trans-Hex-2-enoyl-CoA. Hexanoyl-CoA + FAD <=> trans-Hex-2-enoyl-CoA + FADH2 (R04751, EC 1.3.8.7). Catalysed by acyl-CoA dehydrogenase: Halxa_2592.
(22) trans-Hex-2-enoyl-CoA <=> (S)-Hydroxyhexanoyl-CoA. Reaction R04749. No gene is listed for this step.
(23) (S)-Hydroxyhexanoyl-CoA <=> 3-Oxohexanoyl-CoA. Reaction R04748. No gene is listed for this step.
(24) 3-Oxohexanoyl-CoA <=> Butanoyl-CoA + Acetyl-CoA. Acetyl-CoA + Butanoyl-CoA <=> CoA + 3-Oxohexanoyl-CoA (R01177, EC 2.3.1.16, 2.3.1.9). Catalysed by acetyl-CoA C-acetyltransferase: Halxa_3029, Halxa_3137, Halxa_3951; acetyl-CoA acyltransferase: Halxa_1757.
(25) Butanoyl-CoA <=> Crotonoyl-CoA. Butanoyl-CoA + FAD <=> FADH2 + Crotonoyl-CoA (R01175, EC 1.3.8.7). Catalysed by acyl-CoA dehydrogenase: Halxa_2592.
(26) Crotonoyl-CoA <=> (S)-3-Hydroxybutanoyl-CoA. Reaction R03026. No gene is listed for this step.
(27) (S)-3-Hydroxybutanoyl-CoA <=> Acetoacetyl-CoA. Reaction R01975. No gene is listed for this step.
(28) Acetoacetyl-CoA <=> Acetyl-CoA. 2 Acetyl-CoA <=> CoA + Acetoacetyl-CoA (R00238, EC 2.3.1.16, 2.3.1.9). Catalysed by acetyl-CoA C-acetyltransferase: Halxa_3029, Halxa_3137, Halxa_3951; acetyl-CoA acyltransferase: Halxa_1757.

Further reactions
- Acetoacetyl-[acp] => (3R)-3-Hydroxybutanoyl-[acyl-carrier protein]. (3R)-3-Hydroxybutanoyl-[acyl-carrier protein] + NADP+ <=> Acetoacetyl-[acp] + NADPH + H+ (R04533, EC 1.1.1.100). Catalysed by 3-oxoacyl-[acyl-carrier protein] reductase: Halxa_1981, Halxa_2182, Halxa_2760, Halxa_3921.
- 3-Oxohexanoyl-[acp] => (3R)-3-Hydroxyhexanoyl-[acyl-carrier protein]. (3R)-3-Hydroxyhexanoyl-[acyl-carrier protein] + NADP+ <=> 3-Oxohexanoyl-[acp] + NADPH + H+ (R04953, EC 1.1.1.100). Catalysed by 3-oxoacyl-[acyl-carrier protein] reductase: Halxa_1981, Halxa_2182, Halxa_2760, Halxa_3921.
- 3-Oxooctanoyl-[acp] => (3R)-3-Hydroxyoctanoyl-[acyl-carrier protein]. (3R)-3-Hydroxyoctanoyl-[acyl-carrier protein] + NADP+ <=> 3-Oxooctanoyl-[acp] + NADPH + H+ (R04536, EC 1.1.1.100). Catalysed by 3-oxoacyl-[acyl-carrier protein] reductase: Halxa_1981, Halxa_2182, Halxa_2760, Halxa_3921.
- 3-Oxodecanoyl-[acp] => (3R)-3-Hydroxydecanoyl-[acyl-carrier protein]. (3R)-3-Hydroxydecanoyl-[acyl-carrier protein] + NADP+ <=> 3-Oxodecanoyl-[acp] + NADPH (R04534, EC 1.1.1.100). Catalysed by 3-oxoacyl-[acyl-carrier protein] reductase: Halxa_1981, Halxa_2182, Halxa_2760, Halxa_3921.
- 3-Oxododecanoyl-[acp] => (3R)-3-Hydroxydodecanoyl-[acyl-carrier protein]. (3R)-3-Hydroxydodecanoyl-[acyl-carrier protein] + NADP+ <=> 3-Oxododecanoyl-[acp] + NADPH + H+ (R04964, EC 1.1.1.100). Catalysed by 3-oxoacyl-[acyl-carrier protein] reductase: Halxa_1981, Halxa_2182, Halxa_2760, Halxa_3921.
- 3-Oxotetradecanoyl-[acp] => (3R)-3-Hydroxytetradecanoyl-[acyl-carrier protein]. (3R)-3-Hydroxytetradecanoyl-[acyl-carrier protein] + NADP+ <=> 3-Oxotetradecanoyl-[acp] + NADPH + H+ (R04566, EC 1.1.1.100). Catalysed by 3-oxoacyl-[acyl-carrier protein] reductase: Halxa_1981, Halxa_2182, Halxa_2760, Halxa_3921.
- 3-Oxohexadecanoyl-[acp] => (3R)-3-Hydroxypalmitoyl-[acyl-carrier protein]. (3R)-3-Hydroxypalmitoyl-[acyl-carrier protein] + NADP+ <=> 3-Oxohexadecanoyl-[acp] + NADPH + H+ (R04543, EC 1.1.1.100). Catalysed by 3-oxoacyl-[acyl-carrier protein] reductase: Halxa_1981, Halxa_2182, Halxa_2760, Halxa_3921.
- Acetyl-CoA => Malonyl-CoA. ATP + Acetyl-CoA + HCO3- <=> ADP + Orthophosphate + Malonyl-CoA (R00742, EC 6.4.1.2). Catalysed by acetyl-CoA/propionyl-CoA/long-chain acyl-CoA carboxylase, biotin carboxylase, biotin carboxyl carrier protein: Halxa_2696.
- Hexadecanoic acid => Palmitoyl-CoA. ATP + Hexadecanoic acid + CoA <=> AMP + Palmitoyl-CoA + Diphosphate (R01280, EC 6.2.1.3). Catalysed by long-chain-fatty-acid---CoA ligase: Halxa_1750.
- 3-Oxostearoyl-[acp] => (3R)-3-Hydroxyoctadecanoyl-[acyl-carrier protein]. 3-Oxostearoyl-[acp] + NADPH + H+ <=> (3R)-3-Hydroxyoctadecanoyl-[acyl-carrier protein] + NADP+ (R07763, EC 1.1.1.100). Catalysed by 3-oxoacyl-[acyl-carrier protein] reductase: Halxa_1981, Halxa_2182, Halxa_2760, Halxa_3921.

Modules complete in this genome
- beta-Oxidation, acyl-CoA synthesis (M00086)
